One subsystem of SRR9274781.asm1 (Gibbons-Lab/2021_microbiome_course_data), a genome-scale metabolic model of an organism or community that the file does not name: 29 reactions and 46 genes.
The model file names no subsystems; reactions are grouped by the subsystem or pathway that their identifiers have in BiGG, VMH, KEGG or MetaCyc, so a group may be only a fragment of its pathway.

1. Alcohol dehydrogenase (ethanol, NADP), EC 1.1.1.1, 1.1.1.184, 1.1.1.2, 1.1.1.21, 1.1.1.71
   Ethanol + NADP+ <=> Acetaldehyde + H+ + NADPH  (cytosol)
   Genes: k141_203_67 or k141_2746_19
   KEGG R00746; MetaNetX MNXR95726

2. Enolase, EC 4.2.1.11
   D-Glycerate 2-phosphate <=> H2O + Phosphoenolpyruvate  (cytosol)
   Genes: k141_3701_23
   Rhea 10164, 10165; KEGG R00658; MetaNetX MNXR97932

3. Pyruvate kinase, EC 2.7.1.40
   ADP + H+ + Phosphoenolpyruvate => ATP + Pyruvate  (cytosol)
   Genes: k141_116_129 or k141_116_273 or k141_15_1
   Rhea 18157, 18158; KEGG R00200; MetaNetX MNXR103371

4. L-lactate dehydrogenase, EC 1.1.1.27
   L-Lactate + NAD+ <=> H+ + NADH + Pyruvate  (cytosol)
   Genes: k141_3444_28
   Rhea 23444, 23445; KEGG R00703; MetaNetX MNXR101040

5. Pyruvate dehydrogenase, EC 1.2.1.51, 1.2.4.1, 1.8.1.4, 2.3.1.12
   CoA + NAD+ + Pyruvate => Acetyl-CoA + CO2 + NADH  (cytosol)
   Genes: k141_116_67
   Rhea 28042, 28043; KEGG R00209; MetaNetX MNXR102425

6. Pyruvate-ferredoxin oxidoreductase, EC 1.2.7.1, 1.2.7.11
   CoA + 2 Oxidized ferredoxin + Pyruvate => Acetyl-CoA + CO2 + 2 Reduced ferredoxin + H+  (cytosol)
   Genes: k141_2651_16 or (k141_1812_111 and k141_1812_112 and k141_1812_114 and k141_2651_16)
   KEGG R01196; MetaNetX MNXR103066

7. Glucose-1-phosphatase, EC 3.1.3.10
   D-Glucose 1-phosphate + H2O => D-Glucose + Phosphate  (cytosol)
   Genes: k141_567_20
   Rhea 19933, 19934; KEGG R00304; MetaNetX MNXR99844

8. Aldose 1-epimerase (glucose)
   D-Glucose (glc__bD_c) <=> D-Glucose (glc__D_c)  (cytosol)
   Genes: k141_1812_129
   MetaNetX MNXR138465

9. GalMr_2
   Alpha D-glucose <=> D-Glucose  (cytosol)
   Genes: k141_2651_31

10. Hexokinase (D-glucose:ATP), EC 2.7.1.1, 2.7.1.2
   ATP + D-Glucose => ADP + D-Glucose 6-phosphate + H+  (cytosol)
   Genes: k141_1407_78 or k141_2625_2 or k141_398_6
   Rhea 17825, 17826; KEGG R00299; MetaNetX MNXR100612

11. Glucose-6-phosphate isomerase, EC 5.3.1.9
   D-Glucose 6-phosphate <=> D-Fructose 6-phosphate  (cytosol)
   Genes: k141_398_13
   MetaNetX MNXR102535

12. Fructose 6-phosphate aldolase, EC 4.1.2
   D-Fructose 6-phosphate <=> Dihydroxyacetone + Glyceraldehyde 3-phosphate  (cytosol)
   Genes: k141_567_105
   Rhea 28002, 28003; MetaNetX MNXR99075

13. Fructose-bisphosphate aldolase, EC 4.1.2.13
   D-Fructose 1,6-bisphosphate <=> Dihydroxyacetone phosphate + Glyceraldehyde 3-phosphate  (cytosol)
   Genes: k141_2487_55 or k141_3257_215
   Rhea 14729, 14730; KEGG R01068; MetaNetX MNXR99459

14. Triose-phosphate isomerase, EC 5.3.1.1
   Dihydroxyacetone phosphate <=> Glyceraldehyde 3-phosphate  (cytosol)
   Genes: k141_2250_8 or k141_2842_9
   Rhea 18585, 18586; KEGG R01015; MetaNetX MNXR104918

15. Glyceraldehyde-3-phosphate dehydrogenase, EC 1.2.1.12, 1.2.1.59
   Glyceraldehyde 3-phosphate + NAD+ + Phosphate <=> 3-Phospho-D-glyceroyl phosphate + H+ + NADH  (cytosol)
   Genes: k141_3942_50
   Rhea 10300, 10301; KEGG R01061; MetaNetX MNXR100040

16. Phosphoglycerate kinase, EC 2.7.2.3
   3-Phospho-D-glycerate + ATP <=> 3-Phospho-D-glyceroyl phosphate + ADP  (cytosol)
   Genes: k141_2250_8
   Rhea 14801, 14802; KEGG R01512; MetaNetX MNXR102538

17. GD3P2
   Glyceraldehyde 3-phosphate + H2O + NADP+ => 3-Phospho-D-glycerate + 2 H+ + NADPH  (cytosol)
   Genes: k141_3942_31

18. Phosphoglycerate mutase, EC 5.4.2.1, 5.4.2.11, 5.4.2.12
   D-Glycerate 2-phosphate <=> 3-Phospho-D-glycerate  (cytosol)
   Genes: k141_0_38 or k141_1427_28 or k141_3257_191 or k141_3257_216
   Rhea 15901, 15902; KEGG R01518; MetaNetX MNXR102547

19. Glucose 6 phosphate isomerase, EC 5.3.1.9
   Beta D glucose 6 phosphate <=> D-Fructose 6-phosphate  (cytosol)
   Genes: k141_398_13
   KEGG R03321; MetaNetX MNXR99910

20. Phosphofructokinase, EC 2.7.1.11
   ATP + D-Fructose 6-phosphate => ADP + D-Fructose 1,6-bisphosphate + H+  (cytosol)
   Genes: k141_116_139 or k141_1812_98 or k141_2285_2 or k141_3257_253
   Rhea 16109, 16110; MetaNetX MNXR102507

21. Fructose-bisphosphatase, EC 3.1.3.11
   D-Fructose 1,6-bisphosphate + H2O => D-Fructose 6-phosphate + Phosphate  (cytosol)
   Genes: k141_1410_26 or k141_2862_57 or k141_567_20 or k141_567_94
   Rhea 11064, 11065; MetaNetX MNXR99465

22. Glucose-6-phosphateisomerase,glycosome
   Alpha-D-glucose 6 phosphate <=> D-Fructose 6-phosphate  (cytosol)
   Genes: k141_398_13

23. Glycine-cleavage complex, EC 1.8.1.4
   Dihydrolipolprotein H2S2X + NAD+ => H+ + Lipoylprotein S2X + NADH  (cytosol)
   Genes: k141_116_67 or (k141_116_67 and k141_1703_14 and k141_858_66)
   KEGG R03815; MetaNetX MNXR100069

24. Glucose-1-phosphate adenylyltransferase, EC 2.7.7.27
   ATP + D-Glucose 1-phosphate + H+ => ADPglucose + Diphosphate  (cytosol)
   Genes: k141_398_83 or k141_4096_66
   Rhea 12120, 12121; KEGG R00948; MetaNetX MNXR100243

25. Glucokinase/hexokinase (glc-A)
   ATP + Alpha D-glucose => ADP + Alpha-D-glucose 6 phosphate + H+  (cytosol)
   Genes: k141_398_6

26. Phosphoglucomutase, EC 5.4.2.2, 5.4.2.5
   D-Glucose 1-phosphate <=> Alpha-D-glucose 6 phosphate  (cytosol)
   Genes: k141_2651_33
   Rhea 23536, 23537; KEGG R00959; MetaNetX MNXR102528

27. Phosphoenolpyruvate carboxykinase (GTP), EC 4.1.1.32
   GTP + Oxaloacetate => CO2 + GDP + Phosphoenolpyruvate  (cytosol)
   Genes: k141_116_196
   Rhea 10388, 10389; KEGG R00431; MetaNetX MNXR102487

28. 1,4-alpha-glucan branching enzyme (glycogen -> bglycogen), EC 2.4.1.18
   Glycogen C6H10O5 => Branching glycogen  (cytosol)
   Genes: k141_567_91
   MetaNetX MNXR100155

29. Glycogen debranching enzyme (bglycogen -> glycogen), EC 2.4.1.18
   Branching glycogen => Glycogen C6H10O5  (cytosol)
   Genes: k141_1427_23 or k141_858_80
   MetaNetX MNXR100155

Genes: k141_203_67, k141_2746_19, k141_3701_23, k141_567_105, k141_2487_55, k141_3257_215, k141_1410_26, k141_2862_57, k141_567_20, k141_567_94, k141_398_13, k141_1812_129, k141_3942_50, k141_116_67, k141_1703_14, k141_858_66, k141_3942_31, k141_567_91, k141_1427_23, k141_858_80, k141_398_83, k141_4096_66, k141_398_6, k141_2651_31, k141_1407_78, k141_2625_2, k141_3444_28, k141_116_196, k141_116_139, k141_1812_98, k141_2285_2, k141_3257_253, k141_2651_33, k141_2250_8, k141_0_38, k141_1427_28, k141_3257_191, k141_3257_216, k141_2651_16, k141_1812_111, k141_1812_112, k141_1812_114, k141_116_129, k141_116_273, k141_15_1, k141_2842_9

Subsystem: Glycolysis / Gluconeogenesis